One subsystem of AGORA2 Salmonella enterica subsp enterica serovar Enteritidis str 81 2625, a genome-scale metabolic model of Salmonella enterica subsp enterica serovar Enteritidis str 81 2625, version 2.01: 17 reactions and 15 genes.

- ATP + 5-Phospho-alpha-D-ribose 1-diphosphate → Diphosphate + 1-(5-Phosphoribosyl)-ATP in the cytosol. ATP phosphoribosyltransferase (EC 2.4.2.17), encoded by 1079475.3.3231_1.peg.
- H2O + 1-(5-Phosphoribosyl)-ATP → H+ + Diphosphate + 1-(5-Phosphoribosyl)-AMP in the cytosol. phosphoribosyl-ATP pyrophosphatase (EC 3.6.1.31), encoded by 1079475.3.3224_5_4.peg.
- H2O + 1-(5-Phosphoribosyl)-AMP → 1-(5-Phosphoribosyl)-5-[(5-phosphoribosylamino)methylideneamino]imidazole-4-carboxamide in the cytosol. phosphoribosyl-AMP cyclohydrolase (EC 3.5.4.19), encoded by 1079475.3.3224_5_4.peg.
- 1-(5-Phosphoribosyl)-5-[(5-phosphoribosylamino)methylideneamino]imidazole-4-carboxamide ⇌ 5-[(5-phospho-1-deoxyribulos-1-ylamino)methylideneamino]-1-(5-phosphoribosyl)imidazole-4-carboxamide in the cytosol. 1-(5-phosphoribosyl)-5-[(5-phosphoribosylamino)methylideneamino)imidazole-4-carboxamide isomerase (EC 5.3.1.16), encoded by 1079475.3.3226_6.peg.
- L-glutamine + 5-[(5-phospho-1-deoxyribulos-1-ylamino)methylideneamino]-1-(5-phosphoribosyl)imidazole-4-carboxamide → 5-Amino-1-(5-Phospho-D-ribosyl)imidazole-4-carboxamide + D-erythro-1-(Imidazol-4-yl)glycerol 3-phosphate + L-glutamate + H+ in the cytosol. Imidazole-glycerol-3-phosphate synthase (EC 2.4.2.-), encoded by 1079475.3.3227_7.peg.
- D-erythro-1-(Imidazol-4-yl)glycerol 3-phosphate → H2O + 3-(Imidazol-4-yl)-2-oxopropyl phosphate in the cytosol. imidazoleglycerol-phosphate dehydratase (EC 4.2.1.19), encoded by 1079475.3.3228_11_8.peg.
- 2-Oxoglutarate + L-Histidinol phosphate ⇌ L-glutamate + 3-(Imidazol-4-yl)-2-oxopropyl phosphate in the cytosol. Histidinol-phosphate aminotransferase (EC 2.6.1.9), encoded by 1079475.3.3229_9.peg.
- H2O + L-Histidinol phosphate → L-Histidinol + phosphate in the cytosol. histidinol-phosphatase (EC 3.1.3.15), encoded by 1079475.3.3228_11_8.peg.
- H2O + L-Histidinol + 2 NAD+ → 3 H+ + L-histidine + 2 NADH in the cytosol. histidinol dehydrogenase (EC 1.1.1.23), encoded by 1079475.3.3230_15.peg.
- L-histidine → Ammonium + Urocanate in the cytosol. Histidase (EC 4.3.1.3), encoded by SEEE2625_RS37525.
- H2O + Urocanate → 4-Imidazolone-5-propanoate in the cytosol. Urocanase (EC 4.2.1.49), encoded by SEEE2625_RS37530.
- 4-Imidazolone-5-propanoate + H2O → N-Formimidoyl-L-glutamate + H+ in the cytosol. Imidazolonepropionase (EC 3.5.2.7), encoded by SEEE2625_RS37545.
- N-Formimidoyl-L-glutamate + H2O + H+ → Formamide + L-glutamate in the cytosol. formimidoylglutamase (EC 3.5.3.8), encoded by SEEE2625_RS37540.
- L-Histidinol + NAD+ ⇌ H+ + L-Histidinal + NADH in the cytosol. L-histidinol:NAD+ oxidoreductase, encoded by SEEE2625_RS39515.
- H2O + L-Histidinal + NAD+ → 2 H+ + L-histidine + NADH in the cytosol. L-histidinal:NAD+ oxidoreductase, encoded by SEEE2625_RS39515.
- H2O + imidazole-4-acetaldehyde + NAD+ → 2 H+ + imidazol-4-ylacetate + NADH in the cytosol. Imidazole Acetaldeyde Dehydrogenase (EC 1.2.1.3), encoded by SEEE2625_RS43250.
- H2O + Indole-3-acetamide → indole-3-acetate + Ammonium in the cytosol. iad[c] amidohydrolase (EC 3.5.1.4), encoded by SEEE2625_RS42525 or SEEE2625_RS39635.

Subsystem: Histidine metabolism